1 2 Propanediol Catabolism in Salmonella enterica subsp. enterica serovar Typhimurium str. LT2
Subsystem of Published model STM_v1_0, a genome-scale metabolic model of Salmonella enterica subsp. enterica serovar Typhimurium str. LT2. It holds 1 reaction and 5 genes.
The model file names no subsystems; reactions are grouped by the subsystem or pathway that their identifiers have in BiGG, VMH, KEGG or MetaCyc, so a group may be only a fragment of its pathway.

- R-Propane-1-2-diol => H2O + Propanal in the cytosol. R Propane 1 2 diol dehydratase, encoded by pduC and pduD and pduE and pduG and pduH.